One subsystem of AGORA2 Staphylococcus aureus subsp aureus 112808A, a genome-scale metabolic model of Staphylococcus aureus subsp aureus 112808A, version 2.01: 4 reactions and 4 genes.

- Adenine + 5-Phospho-alpha-D-ribose 1-diphosphate -> AMP + Diphosphate in the cytosol. Adenine Phosphoribosyltransferase (EC 2.4.2.7, 2.4.2.8), encoded by M140OLGA_RS10610. Rhea 16612; KEGG R00190; MetaNetX MNXR95482.
- Guanine + 5-Phospho-alpha-D-ribose 1-diphosphate -> GMP + Diphosphate in the cytosol. Guanine Phosphoribosyltransferase (EC 2.4.2.22, 2.4.2.7, 2.4.2.8), encoded by M140OLGA_RS16215. Rhea 25427; KEGG R01229; MetaNetX MNXR100409.
- Hypoxanthine + 5-Phospho-alpha-D-ribose 1-diphosphate -> IMP + Diphosphate in the cytosol. Hypoxanthine Phosphoribosyltransferase (Hypoxanthine) (EC 2.4.2.8), encoded by M140OLGA_RS16215. Rhea 17976; KEGG R01132; MetaNetX MNXR100752.
- 5-Phospho-alpha-D-ribose 1-diphosphate + uracil -> Diphosphate + UMP in the cytosol. uracil phosphoribosyltransferase (EC 2.4.2.9), encoded by (M140OLGA_RS05125 or M140OLGA_RS04910) and M140OLGA_RS04910. KEGG R00966; MetaNetX MNXR105142.

Subsystem: Nucleotide salvage pathway